Glycine, serine and threonine metabolism in Spiribacter salinus M19-40
Subsystem of KBase model GCF_000319575.2, a genome-scale metabolic model of Spiribacter salinus M19-40. It holds 17 reactions and 25 genes.
The model file names no subsystems; reactions are grouped by the subsystem or pathway that their identifiers have in BiGG, VMH, KEGG or MetaCyc, so a group may be only a fragment of its pathway.

- ATP + L-Aspartate ⇌ ADP + 4-Phospho-L-aspartate in the cytosol. ATP:L-aspartate 4-phosphotransferase (EC 2.7.2.4), encoded by SPISAL_RS03855.
- NADPH + H+ + 4-Phospho-L-aspartate → NADP + Phosphate + L-Aspartate4-semialdehyde in the cytosol. L-Aspartate-4-semialdehyde:NADP+ oxidoreductase (phosphorylating) (EC 1.2.1.11), encoded by SPISAL_RS06565.
- NAD + L-Homoserine ⇌ NADH + H+ + L-Aspartate4-semialdehyde in the cytosol. L-Homoserine:NAD+ oxidoreductase (EC 1.1.1.3), encoded by SPISAL_RS00495 and SPISAL_RS04430.
- NADP + L-Homoserine ⇌ NADPH + H+ + L-Aspartate4-semialdehyde in the cytosol. L-Homoserine:NADP+ oxidoreductase (EC 1.1.1.3), encoded by SPISAL_RS00495 and SPISAL_RS04430.
- ATP + Glycerate ⇌ ADP + H+ + 3-Phosphoglycerate in the cytosol. ATP:(R)-glycerate 3-phosphotransferase (EC 2.7.1.31), encoded by SPISAL_RS06510.
- NAD + 3-Phosphoglycerate ⇌ NADH + H+ + 3-Phosphonooxypyruvate in the cytosol. 3-Phospho-D-glycerate:NAD+ 2-oxidoreductase (EC 1.1.1.95), encoded by SPISAL_RS03415 and SPISAL_RS02415 and SPISAL_RS04105.
- 2-Oxoglutarate + phosphoserine ⇌ L-Glutamate + 3-Phosphonooxypyruvate in the cytosol. 3-Phosphoserine:2-oxoglutarate aminotransferase (EC 2.6.1.52), encoded by SPISAL_RS03410.
- H2O + O2 + Sarcosine → H2O2 + Glycine + Formaldehyde in the cytosol. Sarcosine:oxygen oxidoreductase (demethylating) (EC 1.5.3.1), encoded by SPISAL_RS00875 and SPISAL_RS05440 and SPISAL_RS05430 and SPISAL_RS00865.
- H2O + Glycine + 5-10-Methylenetetrahydrofolate ⇌ L-Serine + Tetrahydrofolate in the cytosol. 5,10-Methylenetetrahydrofolate:glycine hydroxymethyltransferase (EC 2.1.2.1), encoded by SPISAL_RS02350.
- L-Serine + Indoleglycerol phosphate → H2O + L-Tryptophan + Glyceraldehyde3-phosphate in the cytosol. L-serine hydro-lyase [adding 1-C-(indol-3-yl)glycerol 3-phosphate; L-tryptophan and glyceraldehyde-3-phosphate-forming] (EC 4.2.1.20), encoded by SPISAL_RS06550 and SPISAL_RS06545.
- Tetrahydrofolate + S-Aminomethyldihydrolipoylprotein → NH3 + 5-10-Methylenetetrahydrofolate + Dihydrolipolprotein in the cytosol. S-aminomethyldihydrolipoylprotein:(6S)-tetrahydrofolate aminomethyltransferase (ammonia-forming) (EC 2.1.2.10), encoded by SPISAL_RS05130 and SPISAL_RS08310.
- NAD + Dihydrolipolprotein ⇌ NADH + H+ + Lipoylprotein in the cytosol. dihydrolipoylprotein:NAD+ oxidoreductase (EC 1.8.1.4), encoded by SPISAL_RS08310 or SPISAL_RS08310.
- ATP + L-Homoserine ⇌ ADP + H+ + O-Phospho-L-homoserine in the cytosol. ATP:L-homoserine O-phosphotransferase (EC 2.7.1.39), encoded by SPISAL_RS05670.
- H2O + O-Phospho-L-homoserine → Phosphate + L-Threonine in the cytosol. O-phospho-L-homoserine phosphate-lyase (adding water;L-threonine-forming) (EC 4.2.3.1, 4.2.99.2), encoded by SPISAL_RS04425.
- L-Threonine → NH3 + 2-Oxobutyrate in the cytosol. L-threonine ammonia-lyase (2-oxobutanoate-forming) (EC 4.3.1.19), encoded by SPISAL_RS08250.
- H2O + phosphoserine → Phosphate + L-Serine in the cytosol. O-phospho-L-serine phosphohydrolase (EC 3.1.3.3), encoded by SPISAL_RS06435 and SPISAL_RS07885 and SPISAL_RS07425.
- NAD + Choline ⇌ NADH + H+ + Betaine aldehyde in the cytosol. choline dehydrogenase (EC 1.1.1.1), encoded by SPISAL_RS02855.